One subsystem of AGORA2 Romboutsia nov ERR1022466, a genome-scale metabolic model of Romboutsia nov ERR1022466, version 2.01: 4 reactions and 4 genes.

reaction | equation | compartment | EC | gene rule | PMID
N-acetyl-L,L-diaminopimelate deacetylase | H2O + N6-Acetyl-LL-2,6-diaminoheptanedioate ⇌ LL-2,6-Diaminoheptanedioate + Acetate | cytosol | 3.5.1.47 | ERR1022466.contigs.RAST.CDS.1233 or ERR1022466.contigs.RAST.CDS.922 | -
diaminopimelate epimerase | LL-2,6-Diaminoheptanedioate ⇌ meso-2,6-Diaminoheptanedioate | cytosol | 5.1.1.7 | ERR1022466.contigs.RAST.CDS.1393 | -
L-2-Amino-6-oxopimelate conversion to 2,3,4,5-Tetrahydrodipicolinate (spontaneous) | L-2-Amino-6-oxopimelate → H2O + H+ + 2,3,4,5-Tetrahydrodipicolinate | cytosol | - | - | -
lysine decarboxylase | H+ + L-lysine → 1,5-Diaminopentane + CO2 | cytosol | 4.1.1.18 | ERR1022466.contigs.RAST.CDS.1033 | -

Subsystem: Lysine metabolism